208480.4 (emmamglass/ProbioticsAndWomensHealth): Thiamine metabolism
Organism: Bowdeniella nasicola
8 reactions and 9 genes.
The model file names no subsystems; reactions are grouped by the subsystem or pathway that their identifiers have in BiGG, VMH, KEGG or MetaCyc, so a group may be only a fragment of its pathway.
The model names genes by KEGG entries, such as acij:JS278_03019. These are probably homologs, not this organism's own genes.

1. Hydroxymethylpyrimidine Kinase (Phosphorylating) (rxn28046_c), EC 2.7.1.49
   Toxopyrimidine + ATP <-> ADP + H+ + 4-Amino-5-phosphomethyl-2-methylpyrimidine  (cytosol)
   Genes: acij:JS278_03019

2. Hydroxymethylpyrimidine Phosphokinase (rxn28109_c), EC 2.7.4.7
   4-Amino-5-phosphomethyl-2-methylpyrimidine + ATP <-> 4-Amino-2-methyl-5-diphosphomethylpyrimidine + ADP  (cytosol)
   Genes: acij:JS278_03019

3. Tmp-Ppase (rxn29006_c), EC 2.5.1.3
   H+ + 4-Methyl-5--2-phosphoethyl-thiazole + 4-Amino-2-methyl-5-diphosphomethylpyrimidine <-> PPi + Thiamine phosphate  (cytosol)
   Genes: aaci:ASQ49_03665

4. Rxnqt-4191.D (rxn33098_c), EC 3.1.3.-, 3.1.3.100, 3.1.3.2
   Thiamine phosphate + H2O -> Thiamin + Phosphate + H+  (cytosol)
   Genes: tbw:NCTC13354_01445 or ahg:AHOG_13555 or psuu:Psuf_007680 or llm:llmg_1854

5. Thiamin Diphosphate Phosphohydrolase (rxn31790_c), EC 3.6.1.15
   TPP + H2O <-> Phosphate + H+ + Thiamine phosphate  (cytosol)
   Genes: tbw:NCTC13354_01445 or psuu:Psuf_007680

6. ATP:thiamin-phosphate phosphotransferase (rxn38718_c), EC 2.7.4.16
   ATP + Thiamine phosphate -> ADP + TPP  (cytosol)
   Genes: bcv:Bcav_1597

7. Hydroxyethylthiazole Kinase (rxn31983_c), EC 2.7.1.50
   4-Methyl-5--2-hydroxyethyl-thiazole + ATP <-> 4-Methyl-5--2-phosphoethyl-thiazole + ADP + H+  (cytosol)
   Genes: bsau:DWV08_11435

8. 1-Deoxy-D-Xylulose-5-Phosphate Synthase (rxn27845_c), EC 2.2.1.7
   Pyruvate + H+ + Glyceraldehyde3-phosphate -> CO2 + 1-deoxy-D-xylulose5-phosphate  (cytosol)
   Genes: gez:FE251_08620

Genes: tbw:NCTC13354_01445, ahg:AHOG_13555, psuu:Psuf_007680, llm:llmg_1854, bcv:Bcav_1597, acij:JS278_03019, bsau:DWV08_11435, gez:FE251_08620, aaci:ASQ49_03665